A KEGG organism pathway
Organism: Paenibacillus sp. Cedars (Prokaryotes > Bacteria > Bacilli > Paenibacillus)
Projected from a reference pathway through KEGG orthologs, so not all of it need apply to this organism.
Only part of this genome's gene assignments is listed here.

Reactions:
  dTMP => dTDP. ATP + dTMP <=> ADP + dTDP (R02094, EC 2.7.4.9). Catalysed by dTMP kinase: B9D94_28530.
  Uridine <=> Uracil. Uridine + Orthophosphate <=> Uracil + alpha-D-Ribose 1-phosphate (R01876, EC 2.4.2.2). Catalysed by pyrimidine-nucleoside phosphorylase: deoA (B9D94_02985).
  Cytidine <=> Cytosine. Cytidine + Orthophosphate <=> Cytosine + alpha-D-Ribose 1-phosphate (R02296, EC 2.4.2.2). Catalysed by pyrimidine-nucleoside phosphorylase: deoA.
  dUMP => dUDP. ATP + dUMP <=> ADP + dUDP (R02098, EC 2.7.4.9). Catalysed by dTMP kinase: B9D94_28530.
  Thymidine <=> Thymine. Thymidine + Orthophosphate <=> Thymine + 2-Deoxy-D-ribose 1-phosphate (R01570, EC 2.4.2.2). Catalysed by pyrimidine-nucleoside phosphorylase: deoA.

The pathway described above: Nucleotide metabolism - Paenibacillus sp. Cedars
KEGG pathway pacu01232
Class: Pathway map
